Organism: Homo sapiens
Category: Metabolic

## Reactions
1. NADH + Dihydroxyacetone phosphate + Hydrogen Ion => NAD + Glycerol 3-phosphate; enzyme: Glycerol-3-phosphate dehydrogenase [NAD(+)], cytoplasmic (GPD1)
2. Isoheneicosanoyl-CoA + Glycerol 3-phosphate => Coenzyme A + LPA(i-21:0/0:0); enzyme: Glycerol-3-phosphate acyltransferase 1, mitochondrial (GPAM)
3. LPA(i-21:0/0:0) + Octanoyl-CoA => Coenzyme A + PA(i-21:0/8:0); enzyme: 1-acyl-sn-glycerol-3-phosphate acyltransferase alpha (AGPAT1)
4. Water + PA(i-21:0/8:0) => DG(i-21:0/8:0/0:0) + Phosphate; enzyme: Phosphatidate phosphatase LPIN1 (LPIN1)
5. DG(i-21:0/8:0/0:0) + Stearoyl-CoA => Coenzyme A + TG(i-21:0/8:0/18:0); enzyme: Diacylglycerol O-acyltransferase 1 (DGAT1)

## Linked pathways
Glycolysis via Dihydroxyacetone phosphate

## Proteins
Glycerol-3-phosphate acyltransferase 1, mitochondrial (GPAM, Q9HCL2); Glycerol-3-phosphate dehydrogenase [NAD(+)], cytoplasmic (GPD1, P21695); 1-acyl-sn-glycerol-3-phosphate acyltransferase alpha (AGPAT1, Q99943); Diacylglycerol O-acyltransferase 1 (DGAT1, O75907); Phosphatidate phosphatase LPIN1 (LPIN1, Q14693)

## Metabolites
Coenzyme A; DG(i-21:0/8:0/0:0); Dihydroxyacetone phosphate; Glycerol 3-phosphate; Hydrogen Ion; Isoheneicosanoyl-CoA; LPA(i-21:0/0:0); NAD; NADH; Octanoyl-CoA; PA(i-21:0/8:0); Phosphate; Stearoyl-CoA; TG(i-21:0/8:0/18:0); Water

## Summary
A triglyceride (TG, triacylglycerol, TAG, or triacylglyceride) is an ester derived from glycerol and three fatty acids. Triglycerides are the main constituents of body fat in humans and other animals, as well as vegetable fat. They are also present in the blood to enable the bidirectional transference of adipose fat and blood glucose from the liver, and are a major component of human skin oils. (Wikipedia) De novo biosynthesis of triglycerides is also known as the phosphatidic acid pathway, and it is mainly associated with the liver and adipose tissue. All membrane-localized enzymes are coloured dark green in the image. First, dihydroxyacetone phosphate (or glycerone phosphate) from glycolysis is used by the cytosolic enzyme glycerol-3-phosphate dehydrogenase [NAD(+)] to synthesize sn-glycerol 3-phosphate. Second, the mitochondrial outer membrane enzyme glycerol-3-phosphate acyltransferase esterifies an acyl-group to the sn-1 position of sn-glycerol 3-phosphate to form 1-acyl-sn-glycerol 3-phosphate (lysophosphatidic acid or LPA). The next three steps are localized to the endoplasmic reticulum membrane. The enzyme 1-acyl-sn-glycerol-3-phosphate acyltransferase converts LPA into phosphatidic acid (1,2-diacyl-sn-glycerol 3-phosphate) by esterifying an acyl-group to the sn-2 position of the glycerol backbone. Next, magnesium-dependent phosphatidate phosphatase catalyzes the conversion of phosphatidic acid into diacylglycerol. Last, the enzyme diacylglycerol O-acyltransferase synthesizes triacylglycerol from diacylglycerol and a fatty acyl-CoA.

## References
PMID 18238778, PMID 21873652, PMID 16214399, PMID 8944226, PMID 24549054, PMID 7772607, PMID 14702039, PMID 17974005

Pathway: De Novo Triacylglycerol Biosynthesis TG(i-21:0/8:0/18:0) (SMP0041063, PW041967)